A KEGG organism pathway
Organism: Mycobacterium avium subsp. avium (Prokaryotes > Bacteria > Actinomycetota > Mycobacterium)
Derived from the reference map by orthology, which does not show that the pathway is active here.
Only part of this genome's gene assignments is listed here. (part 7 of 7)

Further reactions
* 3,4-Dihydroxymandelaldehyde <=> L-Adrenaline. L-Adrenaline + H2O + Oxygen <=> 3,4-Dihydroxymandelaldehyde + Methylamine + Hydrogen peroxide (R02919, EC 1.4.3.4). Catalysed by monoamine oxidase: puo.
* L-Metanephrine <=> 3-Methoxy-4-hydroxyphenylglycolaldehyde. L-Metanephrine + H2O + Oxygen <=> 3-Methoxy-4-hydroxyphenylglycolaldehyde + Hydrogen peroxide + Methylamine (R04894, EC 1.4.3.4). Catalysed by monoamine oxidase: puo.
* 3,4-Dihydroxymandelaldehyde <=> 3,4-Dihydroxyphenylethyleneglycol. 3,4-Dihydroxyphenylethyleneglycol + NAD+ <=> 3,4-Dihydroxymandelaldehyde + NADH + H+ (R04880, EC 1.1.1.1). Catalysed by S-(hydroxymethyl)glutathione dehydrogenase / alcohol dehydrogenase: adhD_1; alcohol dehydrogenase, propanol-preferring: adh.
* L-Normetanephrine <=> 3-Methoxy-4-hydroxyphenylglycolaldehyde. L-Normetanephrine + H2O + Oxygen <=> 3-Methoxy-4-hydroxyphenylglycolaldehyde + Ammonia + Hydrogen peroxide (R04893, EC 1.4.3.4). Catalysed by monoamine oxidase: puo.
* L-Glutamate 5-semialdehyde <=> L-Glutamate. L-Glutamate 5-semialdehyde + NAD+ + H2O <=> L-Glutamate + NADH + H+ (R00245, EC 1.2.1.88). Catalysed by 1-pyrroline-5-carboxylate dehydrogenase: rocA1.
* 3'-Phosphoadenylyl sulfate <=> Adenylyl sulfate. 3'-Phosphoadenylyl sulfate + H2O <=> Adenylyl sulfate + Orthophosphate (R00508, EC 3.1.3.7). Catalysed by 3'(2'), 5'-bisphosphate nucleotidase: cysQ_1 (MAA44156_02097), cysQ_2 (MAA44156_02282); bifunctional oligoribonuclease and PAP phosphatase NrnA: nrnA (MAA44156_02010).
* sn-Glycerol 3-phosphate <=> Glycerone phosphate. sn-Glycerol 3-phosphate + NAD+ <=> Glycerone phosphate + NADH + H+ (R00842, EC 1.1.1.94). Catalysed by glycerol-3-phosphate dehydrogenase (NAD(P)+): gpsA_1 (MAA44156_00869), gpsA_2 (MAA44156_04019).
* sn-Glycerol 3-phosphate <=> Glycerone phosphate. sn-Glycerol 3-phosphate + NADP+ <=> Glycerone phosphate + NADPH + H+ (R00844, EC 1.1.1.94). Catalysed by glycerol-3-phosphate dehydrogenase (NAD(P)+): gpsA_1, gpsA_2.
* sn-Glycerol 3-phosphate <=> Glycerol. ATP + Glycerol <=> ADP + sn-Glycerol 3-phosphate (R00847, EC 2.7.1.30). Catalysed by glycerol kinase: glpK (MAA44156_00112).
* sn-Glycerol 3-phosphate <=> Glycerone phosphate. sn-Glycerol 3-phosphate + FAD <=> Glycerone phosphate + FADH2 (R00848, EC 1.1.5.3). Catalysed by glycerol-3-phosphate dehydrogenase: glpD_1 (MAA44156_02226), glpD_2 (MAA44156_03723).
* Acylglycerone phosphate <=> O-Alkylglycerone phosphate. Acylglycerone phosphate + Long-chain alcohol <=> O-Alkylglycerone phosphate + Long-chain acid anion (R04311, EC 2.5.1.26). Catalysed by alkyldihydroxyacetonephosphate synthase: MAA44156_02228.
* 1,2-Diacyl-sn-glycerol <=> Phosphatidate. ATP + 1,2-Diacyl-sn-glycerol <=> ADP + Phosphatidate (R02240, EC 2.7.1.107). Catalysed by diacylglycerol kinase (ATP): dagK (MAA44156_02229).
* N-Acetyl-D-glucosamine 6-phosphate <=> D-Glucosamine 6-phosphate. N-Acetyl-D-glucosamine 6-phosphate + H2O <=> D-Glucosamine 6-phosphate + Acetate (R02059, EC 3.5.1.25). Catalysed by N-acetylglucosamine-6-phosphate deacetylase: nagA (MAA44156_03751).
* CDP-diacylglycerol <=> Phosphatidylglycerophosphate. CDP-diacylglycerol + sn-Glycerol 3-phosphate <=> CMP + Phosphatidylglycerophosphate (R01801, EC 2.7.8.5). Catalysed by CDP-diacylglycerol---glycerol-3-phosphate 3-phosphatidyltransferase: pgsA2 (MAA44156_01960).
* CDP-diacylglycerol + Phosphatidylglycerol <=> Cardiolipin. Phosphatidylglycerol + CDP-diacylglycerol <=> Cardiolipin + CMP (R02030, EC 2.7.8.41). Catalysed by cardiolipin synthase (CMP-forming): pgsA (MAA44156_01519).
* D-Glucose 6-phosphate <=> D-Glucose. ATP + D-Glucose <=> ADP + D-Glucose 6-phosphate (R00299, EC 2.7.1.2). Catalysed by glucokinase: glkA.
* D-Glucose 6-phosphate <=> D-Fructose 6-phosphate (R00771, EC 5.3.1.9). Catalysed by glucose-6-phosphate isomerase: pgi.
* D-Glucose 6-phosphate <=> 1D-myo-Inositol 3-phosphate (R07324, EC 5.5.1.4). Catalysed by myo-inositol-1-phosphate synthase: ino1 (MAA44156_00368).
* Cys-Gly <=> Glycine + L-Cysteine. Cys-Gly + H2O <=> L-Cysteine + Glycine (R00899, EC 3.4.11.1, 3.4.11.2). Catalysed by leucyl aminopeptidase: pepA (MAA44156_02175); aminopeptidase N: pepN (MAA44156_02606).
* R-S-Cysteinylglycine <=> S-Substituted L-cysteine. R-S-Cysteinylglycine + H2O <=> S-Substituted L-cysteine + Glycine (R04951, EC 3.4.11.1, 3.4.11.2). Catalysed by leucyl aminopeptidase: pepA; aminopeptidase N: pepN.
* Glutathione disulfide <=> Glutathione. Hydrogen peroxide + 2 Glutathione <=> Glutathione disulfide + 2 H2O (R00274, EC 1.11.1.9). Catalysed by glutathione peroxidase: bsaA (MAA44156_03574).
* L-Fuculose 1-phosphate <=> Glycerone phosphate. L-Fuculose 1-phosphate <=> Glycerone phosphate + (S)-Lactaldehyde (R02262, EC 4.1.2.17). Catalysed by L-fuculose-phosphate aldolase: fucA_1, fucA_2.
* L-Fucose <=> L-Fucono-1,5-lactone. L-Fucose + NAD+ <=> L-Fucono-1,5-lactone + NADH + H+ (R08926, EC 1.1.1.122). Catalysed by D-threo-aldose 1-dehydrogenase: fdh.
* Peptide <=> L-Proline. Peptide + H2O <=> L-Proline + Peptide (R00135, EC 3.4.11.5). Catalysed by proline iminopeptidase: pip_2 (MAA44156_03403).
* L-Asparagine <=> L-Aspartate. L-Asparagine + H2O <=> L-Aspartate + Ammonia (R00485, EC 3.5.1.1). Catalysed by L-asparaginase: ansA (MAA44156_01219).
* L-Asparagine <=> L-Aspartate. ATP + L-Aspartate + L-Glutamine + H2O <=> AMP + Diphosphate + L-Asparagine + L-Glutamate (R00578, EC 6.3.5.4). Catalysed by asparagine synthase (glutamine-hydrolysing): asnB_1 (MAA44156_01404), asnB_2 (MAA44156_02164).
* ITP <=> IMP. ITP + H2O <=> IMP + Diphosphate (R00720, EC 3.6.1.66). Catalysed by XTP/dITP diphosphohydrolase: rdgB; nucleoside triphosphate diphosphatase: mazG.
* ITP <=> IDP. ATP + IDP <=> ADP + ITP (R00722, EC 2.7.4.6). Catalysed by nucleoside-diphosphate kinase: ndkA.
* Ethanol <=> Acetaldehyde. Ethanol + NADP+ <=> Acetaldehyde + NADPH + H+ (R00746, EC 1.1.1.2). Catalysed by alcohol dehydrogenase (NADP+): adhC (MAA44156_00790).
* Ethanol <=> Acetaldehyde. Ethanol + NAD+ <=> Acetaldehyde + NADH + H+ (R00754, EC 1.1.1.1). Catalysed by S-(hydroxymethyl)glutathione dehydrogenase / alcohol dehydrogenase: adhD_1; alcohol dehydrogenase, propanol-preferring: adh.
* Mannitol <=> D-Fructose. Mannitol + NAD+ <=> D-Fructose + NADH + H+ (R00868, EC 1.1.1.67). Catalysed by mannitol 2-dehydrogenase: mtlK_1 (MAA44156_03218), mtlK_2 (MAA44156_03220), por (MAA44156_04277).
* D-Sorbitol <=> D-Fructose. D-Sorbitol + NAD+ <=> D-Fructose + NADH + H+ (R00875, EC 1.1.1.14). Catalysed by L-iditol 2-dehydrogenase: neoA.
* Dolichyl phosphate D-mannose <=> GDP-mannose + Dolichyl phosphate. GDP-mannose + Dolichyl phosphate <=> GDP + Dolichyl phosphate D-mannose (R01009, EC 2.4.1.83). Catalysed by dolichol-phosphate mannosyltransferase: arnC_2 (MAA44156_01788).
* D-Ribose <=> D-Ribose 5-phosphate. ATP + D-Ribose <=> ADP + D-Ribose 5-phosphate (R01051, EC 2.7.1.15). Catalysed by ribokinase: rbsK_1 (MAA44156_00171), rbsK_2 (MAA44156_02568).
* O-Acetyl-L-homoserine <=> L-Homocysteine. O-Acetyl-L-homoserine + Hydrogen sulfide <=> L-Homocysteine + Acetate (R01287, EC 2.5.1.49). Catalysed by O-acetylhomoserine (thiol)-lyase: mdeA.
* Cob(I)alamin <=> Cobamide coenzyme. ATP + Cob(I)alamin <=> Triphosphate + Cobamide coenzyme (R01492, EC 2.5.1.17). Catalysed by cob(I)alamin adenosyltransferase: btuR.
* Pyridoxal <=> Pyridoxine. Pyridoxine + NADP+ <=> Pyridoxal + NADPH + H+ (R01708, EC 1.1.1.65). Catalysed by pyridoxine 4-dehydrogenase: ydbC_1 (MAA44156_00965), ydbC_2 (MAA44156_04036).
* Pyridoxal <=> Pyridoxamine. Pyridoxamine + H2O + Oxygen <=> Pyridoxal + Ammonia + Hydrogen peroxide (R01710, EC 1.4.3.5). Catalysed by pyridoxamine 5'-phosphate oxidase: pdxH.
* Pyridoxal <=> Pyridoxine. Pyridoxine + Oxygen <=> Pyridoxal + Hydrogen peroxide (R01711, EC 1.4.3.5). Catalysed by pyridoxamine 5'-phosphate oxidase: pdxH.
* (R)-S-Lactoylglutathione <=> (R)-Lactate. (R)-S-Lactoylglutathione + H2O <=> Glutathione + (R)-Lactate (R01736, EC 3.1.2.6). Catalysed by hydroxyacylglutathione hydrolase: blh (MAA44156_00998).
* O-Acetyl-L-homoserine <=> L-Homoserine. Acetyl-CoA + L-Homoserine <=> CoA + O-Acetyl-L-homoserine (R01776, EC 2.3.1.31). Catalysed by homoserine O-acetyltransferase/O-succinyltransferase: metX.
* O-Acetyl-L-homoserine <=> L-Homocysteine. O-Acetyl-L-homoserine + Thiosulfate + Thioredoxin + H+ <=> L-Homocysteine + Sulfite + Thioredoxin disulfide + Acetate (R02026). Catalysed by cystathionine gamma-synthase: metB; O-acetylhomoserine (thiol)-lyase: mdeA.
* Imidazole-4-acetaldehyde <=> Imidazole-4-acetate. Imidazole-4-acetaldehyde + NAD+ + H2O <=> Imidazole-4-acetate + NADH + H+ (R04065, EC 1.2.1.3). Catalysed by aldehyde dehydrogenase (NAD+): ald_1, aldA, ald_3, ald_4, geoB_3, calB.
* N-Methylhistamine <=> Methylimidazole acetaldehyde. N-Methylhistamine + H2O + Oxygen <=> Methylimidazole acetaldehyde + Ammonia + Hydrogen peroxide (R04674, EC 1.4.3.4). Catalysed by monoamine oxidase: puo.
* Nicotinamide-beta-riboside <=> Nicotinamide. Nicotinamide-beta-riboside + Orthophosphate <=> Nicotinamide + alpha-D-Ribose 1-phosphate (R02294, EC 2.4.2.1). Catalysed by purine-nucleoside phosphorylase: punA.
* Nicotinamide D-ribonucleotide <=> NAD+. NAD+ + H2O <=> AMP + Nicotinamide D-ribonucleotide (R00103, EC 3.6.1.22, 3.6.1.9). Catalysed by NAD+ diphosphatase: nudC; nucleoside triphosphate diphosphatase: mazG.
* Nicotinamide D-ribonucleotide <=> NAD+. ATP + Nicotinamide D-ribonucleotide <=> Diphosphate + NAD+ (R00137, EC 2.7.7.18). Catalysed by nicotinate-nucleotide adenylyltransferase: nadD.
* Deoxycytidine <=> Deoxyuridine. Deoxycytidine + H2O <=> Deoxyuridine + Ammonia (R02485, EC 3.5.4.5). Catalysed by cytidine deaminase: cdd.
* Deoxyuridine <=> Uracil. Deoxyuridine + Orthophosphate <=> Uracil + 2-Deoxy-D-ribose 1-phosphate (R02484, EC 2.4.2.4, 2.4.2.1). Catalysed by thymidine phosphorylase: pdp; purine-nucleoside phosphorylase: punA.
* beta-D-Fructose 6-phosphate <=> alpha-D-Glucose 6-phosphate. alpha-D-Glucose 6-phosphate <=> beta-D-Fructose 6-phosphate (R02740, EC 5.3.1.9). Catalysed by glucose-6-phosphate isomerase: pgi.
* 2-Deoxy-D-ribose 5-phosphate <=> D-Glyceraldehyde 3-phosphate. 2-Deoxy-D-ribose 5-phosphate <=> D-Glyceraldehyde 3-phosphate + Acetaldehyde (R01066, EC 4.1.2.4). Catalysed by deoxyribose-phosphate aldolase: deoC (MAA44156_04114).
* 2-Deoxy-D-ribose 5-phosphate <=> Deoxyribose. 2-Deoxy-D-ribose 5-phosphate + ADP <=> Deoxyribose + ATP (R02750, EC 2.7.1.15). Catalysed by ribokinase: rbsK_1, rbsK_2.
* 3-Oxoacyl-[acyl-carrier protein] <=> (3R)-3-Hydroxyacyl-[acyl-carrier protein]. (3R)-3-Hydroxyacyl-[acyl-carrier protein] + NADP+ <=> 3-Oxoacyl-[acyl-carrier protein] + NADPH + H+ (R02767, EC 1.1.1.100). Catalysed by 3-oxoacyl-[acyl-carrier protein] reductase: fabG_6, butA_2, fabG_12, kduD_3, butA_3, fabG_13, fabG_15, fabG_16, fabG_22, fabG_23, fabG_25, fabG_28.
* UDP-N-acetylmuramoyl-L-alanine <=> UDP-N-acetylmuramoyl-L-alanyl-D-glutamate. ATP + UDP-N-acetylmuramoyl-L-alanine + D-Glutamate <=> ADP + Orthophosphate + UDP-N-acetylmuramoyl-L-alanyl-D-glutamate (R02783, EC 6.3.2.9). Catalysed by UDP-N-acetylmuramoylalanine--D-glutamate ligase: murD (MAA44156_02122).
* UDP-N-acetylmuramoyl-L-alanyl-gamma-D-glutamyl-L-lysine <=> UDPMurNAc(oyl-L-Ala-D-gamma-Glu-L-Lys-D-Ala-D-Ala). ATP + UDP-N-acetylmuramoyl-L-alanyl-gamma-D-glutamyl-L-lysine + D-Alanyl-D-alanine <=> ADP + Orthophosphate + UDPMurNAc(oyl-L-Ala-D-gamma-Glu-L-Lys-D-Ala-D-Ala) (R04573, EC 6.3.2.10). Catalysed by UDP-N-acetylmuramoyl-tripeptide--D-alanyl-D-alanine ligase: murF.
* UDPMurNAc(oyl-L-Ala-D-gamma-Glu-L-Lys-D-Ala-D-Ala) <=> MurAc(oyl-L-Ala-D-gamma-Glu-L-Lys-D-Ala-D-Ala)-diphospho-undecaprenol. UDPMurNAc(oyl-L-Ala-D-gamma-Glu-L-Lys-D-Ala-D-Ala) + di-trans,poly-cis-Undecaprenyl phosphate <=> UMP + MurAc(oyl-L-Ala-D-gamma-Glu-L-Lys-D-Ala-D-Ala)-diphospho-undecaprenol (R05629, EC 2.7.8.13). Catalysed by phospho-N-acetylmuramoyl-pentapeptide-transferase: mraY.
* MurAc(oyl-L-Ala-D-gamma-Glu-L-Lys-D-Ala-D-Ala)-diphospho-undecaprenol <=> Undecaprenyl-diphospho-N-acetylmuramoyl-(N-acetylglucosamine)-L-alanyl-gamma-D-glutamyl-L-lysyl-D-alanyl-D-alanine. MurAc(oyl-L-Ala-D-gamma-Glu-L-Lys-D-Ala-D-Ala)-diphospho-undecaprenol + UDP-N-acetyl-alpha-D-glucosamine <=> Undecaprenyl-diphospho-N-acetylmuramoyl-(N-acetylglucosamine)-L-alanyl-gamma-D-glutamyl-L-lysyl-D-alanyl-D-alanine + UDP (R05662, EC 2.4.1.227). Catalysed by UDP-N-acetylglucosamine--N-acetylmuramyl-(pentapeptide) pyrophosphoryl-undecaprenol N-acetylglucosamine transferase: murG.
* Undecaprenyl-diphospho-N-acetylmuramoyl-(N-acetylglucosamine)-L-alanyl-gamma-D-glutamyl-L-lysyl-D-alanyl-D-alanine <=> Undecaprenyl-diphospho-N-acetylmuramoyl-(N-acetylglucosamine)-L-alanyl-D-isoglutaminyl-L-lysyl-D-alanyl-D-alanine. ATP + Undecaprenyl-diphospho-N-acetylmuramoyl-(N-acetylglucosamine)-L-alanyl-gamma-D-glutamyl-L-lysyl-D-alanyl-D-alanine + Ammonia <=> ADP + Orthophosphate + Undecaprenyl-diphospho-N-acetylmuramoyl-(N-acetylglucosamine)-L-alanyl-D-isoglutaminyl-L-lysyl-D-alanyl-D-alanine (R05030, EC 6.3.5.13). Catalysed by lipid II isoglutaminyl synthase (glutamine-hydrolysing): cobB_1 (MAA44156_00129).
* XTP <=> Xanthosine 5'-phosphate. XTP + H2O <=> Xanthosine 5'-phosphate + Diphosphate (R02720, EC 3.6.1.66). Catalysed by XTP/dITP diphosphohydrolase: rdgB.
* 5-Hydroxyindoleacetaldehyde <=> Serotonin. Serotonin + H2O + Oxygen <=> 5-Hydroxyindoleacetaldehyde + Ammonia + Hydrogen peroxide (R02908, EC 1.4.3.4). Catalysed by monoamine oxidase: puo.
* Pantetheine <=> Pantetheine 4'-phosphate. ATP + Pantetheine <=> ADP + Pantetheine 4'-phosphate (R02971, EC 2.7.1.33). Catalysed by type I pantothenate kinase: coaA; type III pantothenate kinase: coaX.
* UDP-N-acetylmuramoyl-L-alanine <=> UDP-N-acetylmuramate. ATP + UDP-N-acetylmuramate + L-Alanine <=> ADP + Orthophosphate + UDP-N-acetylmuramoyl-L-alanine (R03193, EC 6.3.2.8). Catalysed by UDP-N-acetylmuramate--alanine ligase: murC (MAA44156_02119).
* O-Acetyl-L-homoserine <=> L-Cystathionine. O-Acetyl-L-homoserine + L-Cysteine <=> L-Cystathionine + Acetate (R03217, EC 2.5.1.48). Catalysed by cystathionine gamma-synthase: metB.
* 4-Trimethylammoniobutanal <=> 4-Trimethylammoniobutanoate. 4-Trimethylammoniobutanal + NAD+ + H2O <=> 4-Trimethylammoniobutanoate + NADH + H+ (R03283, EC 1.2.1.3). Catalysed by aldehyde dehydrogenase (NAD+): ald_1, aldA, ald_3, ald_4, geoB_3, calB.
* 3-Carboxy-cis,cis-muconate <=> 3,4-Dihydroxybenzoate. 3,4-Dihydroxybenzoate + Oxygen <=> 3-Carboxy-cis,cis-muconate (R01631, EC 1.13.11.3). Catalysed by protocatechuate 3,4-dioxygenase, alpha subunit: pcaG (MAA44156_00953); protocatechuate 3,4-dioxygenase, beta subunit: pcaH (MAA44156_00952).
* 3-(2,3-Dihydroxyphenyl)propanoate <=> 2-Hydroxy-6-oxonona-2,4-diene-1,9-dioate. 3-(2,3-Dihydroxyphenyl)propanoate + Oxygen <=> 2-Hydroxy-6-oxonona-2,4-diene-1,9-dioate (R04376, EC 1.13.11.16). Catalysed by 2,3-dihydroxyphenylpropionate 1,2-dioxygenase: mhpB.
* 2-Carboxy-2,5-dihydro-5-oxofuran-2-acetate <=> 2-Oxo-2,3-dihydrofuran-5-acetate. 2-Carboxy-2,5-dihydro-5-oxofuran-2-acetate <=> 2-Oxo-2,3-dihydrofuran-5-acetate + CO2 (R03470, EC 4.1.1.44). Catalysed by 4-carboxymuconolactone decarboxylase: MAA44156_00619.
* Cyanate <=> Carbamate. Cyanate + H+ + HCO3- <=> CO2 + Carbamate (R03546, EC 4.2.1.104). Catalysed by cyanate lyase: cynS (MAA44156_03980).
* Carbamate <=> Carbamoyl phosphate. ATP + Carbamate <=> ADP + Carbamoyl phosphate (R01395, EC 6.3.5.5). Catalysed by carbamoyl-phosphate synthase large subunit: carB; carbamoyl-phosphate synthase small subunit: carA.
* D-Allose 6-phosphate <=> D-Allulose 6-phosphate (R09030, EC 5.3.1.6). Catalysed by ribose 5-phosphate isomerase B: rpiB.
* L-Selenocysteine <=> L-Alanine + Hydrogen selenide. L-Selenocysteine + Reduced acceptor <=> Hydrogen selenide + L-Alanine + Acceptor (R03599, EC 4.4.1.16). Catalysed by cysteine desulfurase / selenocysteine lyase: sufS_2 (MAA44156_01143), sufS_3 (MAA44156_02347).
* Selenophosphoric acid <=> L-Selenocysteinyl-tRNA(Sec). L-Seryl-tRNA(Sec) + Selenophosphoric acid <=> L-Selenocysteinyl-tRNA(Sec) + Orthophosphate (R08219, EC 2.9.1.1). Catalysed by L-seryl-tRNA(Ser) seleniumtransferase: selA (MAA44156_00100).
* Aminoacetone <=> Methylglyoxal. Aminoacetone + H2O + Oxygen <=> Methylglyoxal + Ammonia + Hydrogen peroxide (R02529, EC 1.4.3.4). Catalysed by monoamine oxidase: puo.
* Glutaminyl-tRNA <=> L-Glutamyl-tRNA(Gln). Glutaminyl-tRNA + L-Glutamate + Orthophosphate + ADP <=> L-Glutamyl-tRNA(Gln) + L-Glutamine + ATP + H2O (R03905, EC 6.3.5.7). Catalysed by aspartyl-tRNA(Asn)/glutamyl-tRNA(Gln) amidotransferase subunit A: gatA_1 (MAA44156_00842); aspartyl-tRNA(Asn)/glutamyl-tRNA(Gln) amidotransferase subunit B: gatB (MAA44156_00845); aspartyl-tRNA(Asn)/glutamyl-tRNA(Gln) amidotransferase subunit C: gatC (MAA44156_00841).
* 3-Hydroxyisovaleryl-CoA <=> 3-Methylcrotonyl-CoA. 3-Hydroxyisovaleryl-CoA <=> 3-Methylcrotonyl-CoA + H2O (R04137, EC 4.2.1.17). Catalysed by enoyl-CoA hydratase: echA8_3, MAA44156_02627, echA8_13; 3-hydroxyacyl-CoA dehydrogenase / enoyl-CoA hydratase / 3-hydroxybutyryl-CoA epimerase: fadJ_1, fadJ_2.
* (2S,3S)-3-Hydroxy-2-methylbutanoyl-CoA <=> 2-Methylacetoacetyl-CoA. (2S,3S)-3-Hydroxy-2-methylbutanoyl-CoA + NAD+ <=> 2-Methylacetoacetyl-CoA + NADH + H+ (R04203, EC 1.1.1.35). Catalysed by 3-hydroxyacyl-CoA dehydrogenase / enoyl-CoA hydratase / 3-hydroxybutyryl-CoA epimerase: fadJ_1, fadJ_2.
* (2S,3S)-3-Hydroxy-2-methylbutanoyl-CoA <=> 2-Methylbut-2-enoyl-CoA. (2S,3S)-3-Hydroxy-2-methylbutanoyl-CoA <=> 2-Methylbut-2-enoyl-CoA + H2O (R04204, EC 4.2.1.17). Catalysed by enoyl-CoA hydratase: echA8_3, MAA44156_02627, echA8_13; 3-hydroxyacyl-CoA dehydrogenase / enoyl-CoA hydratase / 3-hydroxybutyryl-CoA epimerase: fadJ_1, fadJ_2.
* 2-Methylbut-2-enoyl-CoA <=> (S)-2-Methylbutanoyl-CoA. (S)-2-Methylbutanoyl-CoA + Acceptor <=> 2-Methylbut-2-enoyl-CoA + Reduced acceptor (R03172, EC 1.3.8.5, 1.3.8.7). Catalysed by acyl-CoA dehydrogenase: MAA44156_00666, bbsG_3, bbsG_6; short-chain 2-methylacyl-CoA dehydrogenase: mmgC_12.
* Cortolone <=> Tetrahydrocortisone. Cortolone + NAD+ <=> Tetrahydrocortisone + NADH + H+ (R04831, EC 1.1.1.53). Catalysed by 3alpha(or 20beta)-hydroxysteroid dehydrogenase: fabG3_2 (MAA44156_01727), budC_2 (MAA44156_04469), fabG3_3 (MAA44156_04485).
* Cortol <=> Urocortisol. Cortol + NAD+ <=> Urocortisol + NADH + H+ (R04834, EC 1.1.1.53). Catalysed by 3alpha(or 20beta)-hydroxysteroid dehydrogenase: fabG3_2, budC_2, fabG3_3.
* Pregnanediol <=> Pregnanolone. Pregnanediol + NAD+ <=> Pregnanolone + NADH + H+ (R04847, EC 1.1.1.53). Catalysed by 3alpha(or 20beta)-hydroxysteroid dehydrogenase: fabG3_2, budC_2, fabG3_3.
* 3-(3-Hydroxyphenyl)propanoic acid <=> 3-(2,3-Dihydroxyphenyl)propanoate. 3-(3-Hydroxyphenyl)propanoic acid + Oxygen + NADH + H+ <=> 3-(2,3-Dihydroxyphenyl)propanoate + H2O + NAD+ (R06786, EC 1.14.13.127). Catalysed by 3-(3-hydroxy-phenyl)propionate hydroxylase: mhpA.
* Phenylpropanoate <=> cis-3-(Carboxy-ethyl)-3,5-cyclo-hexadiene-1,2-diol. Phenylpropanoate + Oxygen + NADH + H+ <=> cis-3-(Carboxy-ethyl)-3,5-cyclo-hexadiene-1,2-diol + NAD+ (R06782, EC 1.14.12.19). Catalysed by 3-phenylpropionate/trans-cinnamate dioxygenase ferredoxin reductase component: thcD_1.
* 5-Hydroxyindoleacetaldehyde <=> 5-Hydroxyindoleacetate. 5-Hydroxyindoleacetaldehyde + NAD+ + H2O <=> 5-Hydroxyindoleacetate + H+ + NADH (R04903, EC 1.2.1.3). Catalysed by aldehyde dehydrogenase (NAD+): ald_1, aldA, ald_3, ald_4, geoB_3, calB.
* 5-Hydroxykynurenamine <=> 4,6-Dihydroxyquinoline. 5-Hydroxykynurenamine + H2O + Oxygen <=> 4,6-Dihydroxyquinoline + Ammonia + Hydrogen peroxide + H2O (R04908, EC 1.4.3.4). Catalysed by monoamine oxidase: puo.
* Se-Methyl-L-selenocysteine <=> Methaneselenol. Se-Methyl-L-selenocysteine + H2O <=> Pyruvate + Ammonia + Methaneselenol (R09366, EC 4.4.1.1). Catalysed by cystathionine gamma-lyase: mccB.
* L-Selenocysteine <=> L-Selenocystathionine. O-Phosphorylhomoserine + L-Selenocysteine <=> L-Selenocystathionine + Orthophosphate (R04944, EC 2.5.1.48). Catalysed by cystathionine gamma-synthase: metB.
* L-Selenocystathionine <=> Selenohomocysteine. L-Selenocystathionine + H2O <=> Selenohomocysteine + Ammonia + Pyruvate (R04941, EC 4.4.1.13). Catalysed by cysteine-S-conjugate beta-lyase: patB.
* Selenohomocysteine <=> L-Selenomethionine. Selenohomocysteine + 5-Methyltetrahydropteroyltri-L-glutamate <=> L-Selenomethionine + Tetrahydropteroyltri-L-glutamate (R09365, EC 2.1.1.13, 2.1.1.14). Catalysed by 5-methyltetrahydrofolate--homocysteine methyltransferase: metH; 5-methyltetrahydropteroyltriglutamate--homocysteine methyltransferase: metE.
* L-Selenomethionine <=> Methaneselenol. L-Selenomethionine + H2O <=> Methaneselenol + Ammonia + 2-Oxobutanoate (R04770, EC 4.4.1.1). Catalysed by cystathionine gamma-lyase: mccB.
* L-Selenomethionine <=> Selenomethionyl-tRNA(Met). ATP + L-Selenomethionine + tRNA(Met) <=> AMP + Diphosphate + Selenomethionyl-tRNA(Met) (R04773, EC 6.1.1.10). Catalysed by methionyl-tRNA synthetase: metG (MAA44156_03120).
* L-Selenocysteine <=> L-Selenocystathionine. O-Succinyl-L-homoserine + L-Selenocysteine <=> L-Selenocystathionine + Succinate (R04946, EC 2.5.1.48). Catalysed by cystathionine gamma-synthase: metB.
* trans-3-Chloroacrylic acid <=> trans-3-Chloroallyl aldehyde. trans-3-Chloroallyl aldehyde + H2O <=> trans-3-Chloroacrylic acid + 2 H+ (R05237, EC 1.2.1.3). Catalysed by aldehyde dehydrogenase (NAD+): ald_1, aldA, ald_3, ald_4, geoB_3, calB.
* trans-3-Chloroallyl aldehyde <=> trans-3-Chloro-2-propene-1-ol. trans-3-Chloro-2-propene-1-ol + NAD+ <=> trans-3-Chloroallyl aldehyde + NADH + H+ (R05233, EC 1.1.1.1). Catalysed by S-(hydroxymethyl)glutathione dehydrogenase / alcohol dehydrogenase: adhD_1; alcohol dehydrogenase, propanol-preferring: adh.
* trans-3-Chloro-2-propene-1-ol <=> trans-1,3-Dichloropropene. trans-1,3-Dichloropropene + H2O <=> trans-3-Chloro-2-propene-1-ol + Hydrochloric acid (R05367, EC 3.8.1.5). Catalysed by haloalkane dehalogenase: dhmA_1 (MAA44156_00162), dhmA_2 (MAA44156_02281).
* cis-3-Chloroacrylic acid <=> cis-3-Chloroallyl aldehyde. cis-3-Chloroallyl aldehyde + H2O <=> cis-3-Chloroacrylic acid + 2 H+ (R05238, EC 1.2.1.3). Catalysed by aldehyde dehydrogenase (NAD+): ald_1, aldA, ald_3, ald_4, geoB_3, calB.
* cis-3-Chloroallyl aldehyde <=> cis-3-Chloro-2-propene-1-ol. cis-3-Chloro-2-propene-1-ol + NAD+ <=> cis-3-Chloroallyl aldehyde + NADH + H+ (R05234, EC 1.1.1.1). Catalysed by S-(hydroxymethyl)glutathione dehydrogenase / alcohol dehydrogenase: adhD_1; alcohol dehydrogenase, propanol-preferring: adh.
* cis-3-Chloro-2-propene-1-ol <=> cis-1,3-Dichloropropene. cis-1,3-Dichloropropene + H2O <=> cis-3-Chloro-2-propene-1-ol + Hydrochloric acid (R05368, EC 3.8.1.5). Catalysed by haloalkane dehalogenase: dhmA_1, dhmA_2.
* Chloroacetic acid <=> Chloroacetaldehyde. Chloroacetaldehyde + NAD+ + H2O <=> Chloroacetic acid + NADH + H+ (R05286, EC 1.2.1.3). Catalysed by aldehyde dehydrogenase (NAD+): ald_1, aldA, ald_3, ald_4, geoB_3, calB.
* 2-Chloroethanol <=> 1,2-Dichloroethane. 1,2-Dichloroethane + H2O <=> 2-Chloroethanol + Hydrochloric acid (R05284, EC 3.8.1.5). Catalysed by haloalkane dehalogenase: dhmA_1, dhmA_2.
* Chloroacetic acid <=> Glycolate. Chloroacetic acid + H2O <=> Glycolate + Hydrochloric acid (R05287, EC 3.8.1.2). Catalysed by 2-haloacid dehalogenase: hdl_IVa (MAA44156_01721).
* Adipyl-CoA <=> 5-Carboxy-2-pentenoyl-CoA. Adipyl-CoA + FAD <=> 5-Carboxy-2-pentenoyl-CoA + FADH2 (R06943, EC 1.3.99.-). Catalysed by acyl-CoA dehydrogenase: mmgC_16 (MAA44156_02744).
* cis-2-Chloro-4-carboxymethylenebut-2-en-1,4-olide <=> 2-Chloromaleylacetate. cis-2-Chloro-4-carboxymethylenebut-2-en-1,4-olide + H2O <=> 2-Chloromaleylacetate (R05511, EC 3.1.1.45). Catalysed by carboxymethylenebutenolidase: clcD_1, clcD_2.
* Cobalt-precorrin 3 <=> Cobalt-precorrin 4. Cobalt-precorrin 3 + S-Adenosyl-L-methionine <=> Cobalt-precorrin 4 + S-Adenosyl-L-homocysteine (R05809, EC 2.1.1.131). Catalysed by precorrin-2 C20-methyltransferase / precorrin-3B C17-methyltransferase: cobI.
* 4'-Hydroxyacetophenone <=> 4-Hydroxyphenyl acetate. 4'-Hydroxyacetophenone + NADPH + H+ + Oxygen <=> 4-Hydroxyphenyl acetate + NADP+ + H2O (R06892, EC 1.14.13.84). Catalysed by 4-hydroxyacetophenone monooxygenase: hapE_3 (MAA44156_01604).
* 4-Fluoromuconolactone <=> 2-Maleylacetate. 4-Fluoromuconolactone + H2O <=> 2-Maleylacetate + Hydrofluoric acid (R08121, EC 3.1.1.45). Catalysed by carboxymethylenebutenolidase: clcD_1, clcD_2.
* Linamarin <=> Acetone cyanohydrin. Linamarin + H2O <=> Acetone cyanohydrin + beta-D-Glucose (R10040, EC 3.2.1.21). Catalysed by beta-glucosidase: bglB.
* (S)-2-Aminobutanoate <=> 2-Oxobutanoate. (S)-2-Aminobutanoate + 2-Oxoglutarate <=> 2-Oxobutanoate + L-Glutamate (R10991, EC 2.6.1.42). Catalysed by branched-chain amino acid aminotransferase: ilvE.
* (S)-2-Aminobutanoate <=> gamma-L-Glutamyl-L-2-aminobutyrate. ATP + L-Glutamate + (S)-2-Aminobutanoate <=> ADP + Orthophosphate + gamma-L-Glutamyl-L-2-aminobutyrate (R10993, EC 6.3.2.2). Catalysed by glutamate---cysteine ligase: gshA.
* Triacylated phosphatidyl-myo-inositol tetramannoside <=> Triacylated phosphatidyl-myo-inositol pentamannoside. beta-D-Mannosylphosphodecaprenol + Triacylated phosphatidyl-myo-inositol tetramannoside <=> Decaprenol phosphate + Triacylated phosphatidyl-myo-inositol pentamannoside (R11997, EC 2.4.1.-). Catalysed by alpha-1,2-mannosyltransferase: pimE (MAA44156_02968).
* Daidzin <=> Daidzein. Daidzin + H2O <=> Daidzein + beta-D-Glucose (R13051, EC 3.2.1.21). Catalysed by beta-glucosidase: bglB.
* 1,3,4,6-Tetrachloro-1,4-cyclohexadiene + H2O <=> 2,4,5-Trichloro-2,5-cyclohexadiene-1-ol + Hydrochloric acid (R05369, EC 3.8.1.5). Catalysed by haloalkane dehalogenase: dhmA_1, dhmA_2.
* 2,4,5-Trichloro-2,5-cyclohexadiene-1-ol + H2O <=> 2,5-Dichloro-2,5-cyclohexadiene-1,4-diol + Hydrochloric acid (R05370, EC 3.8.1.5). Catalysed by haloalkane dehalogenase: dhmA_1, dhmA_2.

Other genes on the map
* atpB (MAA44156_02794): F-type H+-transporting ATPase subunit a [K02108]
* atpFH (MAA44156_02791): F-type H+-transporting ATPase subunit b [K02109, K02113]
* atpF (MAA44156_02792): F-type H+-transporting ATPase subunit b [K02109]
* atpE (MAA44156_02793): F-type H+-transporting ATPase subunit c [K02110]
* atpA (MAA44156_02790): F-type H+/Na+-transporting ATPase subunit alpha [K02111; EC 7.1.2.2, 7.2.2.1]
* atpD (MAA44156_02788): F-type H+/Na+-transporting ATPase subunit beta [K02112; EC 7.1.2.2, 7.2.2.1]
* atpC (MAA44156_02787): F-type H+-transporting ATPase subunit epsilon [K02114]
* atpG (MAA44156_02789): F-type H+-transporting ATPase subunit gamma [K02115]
* ctaD (MAA44156_00792): cytochrome c oxidase subunit I [K02274; EC 7.1.1.9]
* ctaC (MAA44156_02163): cytochrome c oxidase subunit II [K02275; EC 7.1.1.9]
* ctaE (MAA44156_02155): cytochrome c oxidase subunit III [K02276; EC 7.1.1.9]
* hmp_3 (MAA44156_03409): ferredoxin [K02639]
* penA (MAA44156_02126): cell division protein FtsI (penicillin-binding protein 3) [K03587; EC 3.4.16.4]
* qcrC (MAA44156_02156): quinol---cytochrome-c reductase cytochrome c subunit [K03889; EC 7.1.1.8]
* aioB (MAA44156_02157): quinol---cytochrome c reductase iron-sulfur subunit [K03890; EC 7.1.1.8]
* petB (MAA44156_02158): quinol---cytochrome-c reductase cytochrome b subunit [K03891; EC 7.1.1.8]
* pbpA (MAA44156_00018): penicillin-binding protein A [K05364]
* dacB_2 (MAA44156_00912): serine-type D-Ala-D-Ala carboxypeptidase (penicillin-binding protein 5/6) [K07258; EC 3.4.16.4]
* dacB_3 (MAA44156_03749): serine-type D-Ala-D-Ala carboxypeptidase (penicillin-binding protein 5/6) [K07258; EC 3.4.16.4]
* aftA (MAA44156_00241): galactan 5-O-arabinofuranosyltransferase [K13686; EC 2.4.2.46]
* MAA44156_01311: putative membrane protein [K14340; EC 2.4.1.-]
* desA3_1 (MAA44156_03639): NADPH-dependent stearoyl-CoA 9-desaturase [K22769; EC 1.14.19.-]
* desA3_2 (MAA44156_04555): NADPH-dependent stearoyl-CoA 9-desaturase [K22769; EC 1.14.19.-]
* ctaF (MAA44156_02162): cytochrome c oxidase subunit IV [K27109; EC 7.1.1.9]
* brpA (MAA44156_03677): cell wall biosynthesis protein [K27775]

This pathway is Metabolic pathways - Mycobacterium avium subsp. avium.
KEGG pathway mavm01100

Modules complete in this genome
* Valine/isoleucine biosynthesis, pyruvate => valine / 2-oxobutanoate => isoleucine (M00019)
* Serine biosynthesis, glycerate-3P => serine (M00020)
* Cysteine biosynthesis, serine => cysteine (M00021)
* GABA (gamma-Aminobutyrate) shunt (M00027)
* Histidine biosynthesis, PRPP => histidine (M00026)
* Ornithine biosynthesis, glutamate => ornithine (M00028)
* De novo purine biosynthesis, PRPP + glutamine => IMP (M00048)
* Adenine ribonucleotide biosynthesis, IMP => ADP,ATP (M00049)
* Guanine ribonucleotide biosynthesis, IMP => GDP,GTP (M00050)
* Pyrimidine ribonucleotide biosynthesis, UMP => UDP/UTP,CDP/CTP (M00052)
* Deoxyribonucleotide biosynthesis, ADP/GDP/CDP/UDP => dATP/dGTP/dCTP/dUTP (M00053)
* beta-Oxidation, acyl-CoA synthesis (M00086)
* Cysteine biosynthesis, homocysteine + serine => cysteine (M00338)
* NADH:quinone oxidoreductase, prokaryotes (M00144)
* Succinate dehydrogenase, prokaryotes (M00149)
* Citrate cycle, first carbon oxidation, oxaloacetate => 2-oxoglutarate (M00010)
* Citrate cycle, second carbon oxidation, 2-oxoglutarate => oxaloacetate (M00011)
* Glyoxylate cycle (M00012)
* Glycolysis, core module involving three-carbon compounds (M00002)
* Gluconeogenesis, oxaloacetate => fructose-6P (M00003)
* Pentose phosphate pathway (Pentose phosphate cycle) (M00004)
* PRPP biosynthesis, ribose-5P => PRPP (M00005)
* Pentose phosphate pathway, oxidative phase, glucose-6P => ribulose-5P (M00006)
* Glycolysis (Embden-Meyerhof pathway), glucose => pyruvate (M00001)
* NAD biosynthesis, aspartate => quinolinate => NAD (M00115)
* Pantothenate biosynthesis, valine/L-aspartate => pantothenate (M00119)
* Pentose phosphate pathway, non-oxidative phase, fructose-6P => ribose-5P (M00007)
* Proline biosynthesis, glutamate => proline (M00015)
* Lysine biosynthesis, succinyl-DAP pathway, aspartate => lysine (M00016)
* Methionine biosynthesis, aspartate => homoserine => methionine (M00017)
* Threonine biosynthesis, aspartate => homoserine => threonine (M00018)
* Coenzyme A biosynthesis, pantothenate => CoA (M00120)
* Biotin biosynthesis, pimeloyl-ACP/CoA => biotin (M00123)
* Lycopene biosynthesis, geranylgeranyl-PP => lycopene (M00097)
* Assimilatory sulfate reduction, sulfate => H2S (M00176)
* Trans-cinnamate degradation, trans-cinnamate => acetyl-CoA (M00545)
* Cytochrome bc1 complex respiratory unit (M00151)
* Cytochrome c oxidase, prokaryotes (M00155)
* UDP-Glc biosynthesis, Glc => UDP-Glc (M00549)
* Glycine cleavage system (M00621)
* Galactose degradation, Leloir pathway, galactose => alpha-D-glucose-1P (M00632)
* UDP-Gal biosynthesis, Gal => UDP-Gal (M00554)
* Dissimilatory nitrate reduction, nitrate => ammonia (M00530)
* Isoleucine biosynthesis, threonine => 2-oxobutanoate => isoleucine (M00570)
* F-type ATPase, prokaryotes and chloroplasts (M00157)
* Phosphate acetyltransferase-acetate kinase pathway, acetyl-CoA => acetate (M00579)
* Leucine biosynthesis, 2-oxoisovalerate => 2-oxoisocaproate (M00432)
* Fatty acid biosynthesis, elongation (M00083)
* CAM (Crassulacean acid metabolism), dark (M00168)
* Pyruvate oxidation, pyruvate => acetyl-CoA (M00307)
* beta-Oxidation (M00087)
* Phosphatidylethanolamine (PE) biosynthesis, PA => PS => PE (M00093)
* Arginine biosynthesis, ornithine => arginine (M00844)
* Siroheme biosynthesis, glutamyl-tRNA => siroheme (M00846)
* dTDP-L-Rha biosynthesis, Glc-1P => dTDP-L-Rha (M00793)
* Glycogen biosynthesis, glucose-1P => glycogen/starch (M00854)
* Lipoic acid biosynthesis, plants and bacteria, octanoyl-ACP => dihydrolipoyl-E2/H (M00881)
* Pyrimidine deoxyribonucleotide biosynthesis, UDP => dTTP (M00938)
* Proline degradation, proline => glutamate (M00970)
* Proline metabolism (M00972)
* UDP-GlcNAc biosynthesis, prokaryotes, Fru-6P => UDP-GlcNAc (M00909)
* Pyridoxal phosphate biosynthesis, R5P + glyceraldehyde-3P + glutamine => pyridoxal-P (M00916)
* UDP-MurNAc biosynthesis, Fru-6P => UDP-MurNAc (M00995)
* GDP-L-Fuc biosynthesis, GDP-Man => GDP-L-Fuc (M01016)
* UDP-GlcA/GalA biosynthesis, UDP-Glc => UDP-GlcA => UDP-GalA (M00999)
* Ergothioneine biosynthesis, bacteria, histidine => ergothioneine (M01062)
* Galactofuranan biosynthesis, decaprenyl phosphate + UDP-GlcNAc (+ dTDP-Rha/UDP-Galf) => GL-5 (M00888)
* Mycolic acid biosynthesis, meromycolic acid + alpha-carboxyacyl-CoA + trehalose => TMM => TDM/mAGP/GMM (M00887)
* Meromycolic acid biosynthesis, initiation and elongation FAS II (KasA) (M00885)
* Methylcitrate cycle (M00982)
* GDP-Man biosynthesis, Fru-6P => GDP-Man (M01000)
* Meromycolic acid biosynthesis, initiation and elongation FAS II (KasA and KasB) (M00886)
